# Metabolic pathways - Shigella sp. PIB (part 2 of 9)
KEGG pathway shig01100
Organism: Shigella sp. PIB (Prokaryotes > Bacteria > Enterobacteria > Shigella)
Derived from the reference map by orthology, which does not show that the pathway is active here.
Only part of this genome's gene assignments is listed here.

## De novo purine biosynthesis, PRPP + glutamine => IMP (module M00048, complete in this genome)
(2) 5-Phosphoribosylamine <=> 5'-Phosphoribosylglycinamide. ATP + 5-Phosphoribosylamine + Glycine <=> ADP + Orthophosphate + 5'-Phosphoribosylglycinamide (R04144, EC 6.3.4.13). Catalysed by phosphoribosylamine---glycine ligase: purD (LXH19_20820).
(3) 5'-Phosphoribosylglycinamide <=> 5'-Phosphoribosyl-N-formylglycinamide. 10-Formyltetrahydrofolate + 5'-Phosphoribosylglycinamide <=> Tetrahydrofolate + 5'-Phosphoribosyl-N-formylglycinamide (R04325, EC 2.1.2.2). Catalysed by phosphoribosylglycinamide formyltransferase 1: purN (LXH19_06605).
(4) 5'-Phosphoribosyl-N-formylglycinamide <=> 2-(Formamido)-N1-(5'-phosphoribosyl)acetamidine. ATP + 5'-Phosphoribosyl-N-formylglycinamide + L-Glutamine + H2O <=> ADP + Orthophosphate + 2-(Formamido)-N1-(5'-phosphoribosyl)acetamidine + L-Glutamate (R04463, EC 6.3.5.3). Catalysed by phosphoribosylformylglycinamidine synthase: purL (LXH19_06025).
(5) 2-(Formamido)-N1-(5'-phosphoribosyl)acetamidine <=> Aminoimidazole ribotide. ATP + 2-(Formamido)-N1-(5'-phosphoribosyl)acetamidine <=> ADP + Orthophosphate + Aminoimidazole ribotide (R04208, EC 6.3.3.1). Catalysed by phosphoribosylformylglycinamidine cyclo-ligase: purM (LXH19_06610).
(6) Aminoimidazole ribotide <=> 5-Carboxyamino-1-(5-phospho-D-ribosyl)imidazole. ATP + Aminoimidazole ribotide + HCO3- <=> ADP + Orthophosphate + 5-Carboxyamino-1-(5-phospho-D-ribosyl)imidazole (R07404, EC 6.3.4.18). Catalysed by 5-(carboxyamino)imidazole ribonucleotide synthase: purK (LXH19_16100).
(7) 5-Carboxyamino-1-(5-phospho-D-ribosyl)imidazole <=> 1-(5-Phospho-D-ribosyl)-5-amino-4-imidazolecarboxylate (R07405, EC 5.4.99.18). Catalysed by 5-(carboxyamino)imidazole ribonucleotide mutase: purE (LXH19_16095).
(8) 1-(5-Phospho-D-ribosyl)-5-amino-4-imidazolecarboxylate <=> 1-(5'-Phosphoribosyl)-5-amino-4-(N-succinocarboxamide)-imidazole. ATP + 1-(5-Phospho-D-ribosyl)-5-amino-4-imidazolecarboxylate + L-Aspartate <=> ADP + Orthophosphate + 1-(5'-Phosphoribosyl)-5-amino-4-(N-succinocarboxamide)-imidazole (R04591, EC 6.3.2.6). Catalysed by phosphoribosylaminoimidazole-succinocarboxamide synthase: purC (LXH19_06725).
(9) 1-(5'-Phosphoribosyl)-5-amino-4-(N-succinocarboxamide)-imidazole <=> 1-(5'-Phosphoribosyl)-5-amino-4-imidazolecarboxamide. 1-(5'-Phosphoribosyl)-5-amino-4-(N-succinocarboxamide)-imidazole <=> Fumarate + 1-(5'-Phosphoribosyl)-5-amino-4-imidazolecarboxamide (R04559, EC 4.3.2.2). Catalysed by adenylosuccinate lyase: purB (LXH19_13035).
(10) 1-(5'-Phosphoribosyl)-5-amino-4-imidazolecarboxamide <=> 1-(5'-Phosphoribosyl)-5-formamido-4-imidazolecarboxamide. 10-Formyltetrahydrofolate + 1-(5'-Phosphoribosyl)-5-amino-4-imidazolecarboxamide <=> Tetrahydrofolate + 1-(5'-Phosphoribosyl)-5-formamido-4-imidazolecarboxamide (R04560, EC 2.1.2.3). Catalysed by phosphoribosylaminoimidazolecarboxamide formyltransferase / IMP cyclohydrolase: purH (LXH19_20815).
(11) 1-(5'-Phosphoribosyl)-5-formamido-4-imidazolecarboxamide <=> IMP. IMP + H2O <=> 1-(5'-Phosphoribosyl)-5-formamido-4-imidazolecarboxamide (R01127, EC 3.5.4.10). Catalysed by phosphoribosylaminoimidazolecarboxamide formyltransferase / IMP cyclohydrolase: purH.

## Heme biosynthesis, plants and bacteria, glutamate => heme (module M00121, complete in this genome)
(1) L-Glutamate <=> L-Glutamyl-tRNA(Glu). tRNA(Glu) + L-Glutamate + ATP <=> L-Glutamyl-tRNA(Glu) + Diphosphate + AMP (R05578, EC 6.1.1.17). Catalysed by glutamyl-tRNA synthetase: gltX (LXH19_07065).
(2) L-Glutamyl-tRNA(Glu) <=> (S)-4-Amino-5-oxopentanoate. L-Glutamyl-tRNA(Glu) + NADPH + H+ <=> (S)-4-Amino-5-oxopentanoate + tRNA(Glu) + NADP+ (R04109, EC 1.2.1.70). Catalysed by glutamyl-tRNA reductase: hemA (LXH19_12695).
(3) (S)-4-Amino-5-oxopentanoate <=> 5-Aminolevulinate. 5-Aminolevulinate <=> (S)-4-Amino-5-oxopentanoate (R02272, EC 5.4.3.8). Catalysed by glutamate-1-semialdehyde 2,1-aminomutase: hemL (LXH19_18005).
(4) 5-Aminolevulinate <=> Porphobilinogen. 2 5-Aminolevulinate <=> Porphobilinogen + 2 H2O (R00036, EC 4.2.1.24). Catalysed by porphobilinogen synthase: hemB (LXH19_16875).
(5) Porphobilinogen <=> Hydroxymethylbilane. 4 Porphobilinogen + H2O <=> Hydroxymethylbilane + 4 Ammonia (R00084, EC 2.5.1.61). Catalysed by hydroxymethylbilane synthase: hemC (LXH19_21860).
(6) Hydroxymethylbilane <=> Uroporphyrinogen III. Hydroxymethylbilane <=> Uroporphyrinogen III + H2O (R03165, EC 4.2.1.75). Catalysed by uroporphyrinogen-III synthase: hemD (LXH19_21865).
(7) Uroporphyrinogen III <=> Coproporphyrinogen III. Uroporphyrinogen III <=> Coproporphyrinogen III + 4 CO2 (R03197, EC 4.1.1.37). Catalysed by uroporphyrinogen decarboxylase: hemE (LXH19_20860).
(8) Coproporphyrinogen III <=> Protoporphyrinogen IX. Coproporphyrinogen III + Oxygen <=> Protoporphyrinogen IX + 2 CO2 + 2 H2O (R03220, EC 1.3.3.3). Catalysed by coproporphyrinogen III oxidase: hemF (LXH19_06890). Alternatively: Coproporphyrinogen III + 2 S-Adenosyl-L-methionine <=> Protoporphyrinogen IX + 2 CO2 + 2 L-Methionine + 2 5'-Deoxyadenosine (R06895, EC 1.3.98.3). Catalysed by oxygen-independent coproporphyrinogen III oxidase: hemN (LXH19_21540).
(9) Protoporphyrinogen IX <=> Protoporphyrin. Protoporphyrinogen IX + 3 Quinone <=> Protoporphyrin + 3 Hydroquinone (R09489, EC 1.3.5.3). Catalysed by menaquinone-dependent protoporphyrinogen oxidase: hemG (LXH19_21625).
(10) Protoporphyrin <=> Heme. Protoporphyrin + Fe2+ <=> Heme + 2 H+ (R00310, EC 4.98.1.1). Catalysed by protoporphyrin/coproporphyrin ferrochelatase: hemH (LXH19_16350).

## Histidine biosynthesis, PRPP => histidine (module M00026, complete in this genome)
(1) 5-Phospho-alpha-D-ribose 1-diphosphate <=> 1-(5-Phospho-D-ribosyl)-ATP. 1-(5-Phospho-D-ribosyl)-ATP + Diphosphate <=> ATP + 5-Phospho-alpha-D-ribose 1-diphosphate (R01071, EC 2.4.2.17). Catalysed by ATP phosphoribosyltransferase: hisG (LXH19_08945).
(2) 1-(5-Phospho-D-ribosyl)-ATP <=> Phosphoribosyl-AMP. 1-(5-Phospho-D-ribosyl)-ATP + H2O <=> Phosphoribosyl-AMP + Diphosphate (R04035, EC 3.6.1.31). Catalysed by phosphoribosyl-AMP cyclohydrolase / phosphoribosyl-ATP pyrophosphohydrolase: hisIE (LXH19_08910).
(3) Phosphoribosyl-AMP <=> 5-(5-Phospho-D-ribosylaminoformimino)-1-(5-phosphoribosyl)-imidazole-4-carboxamide. Phosphoribosyl-AMP + H2O <=> 5-(5-Phospho-D-ribosylaminoformimino)-1-(5-phosphoribosyl)-imidazole-4-carboxamide (R04037, EC 3.5.4.19). Catalysed by phosphoribosyl-AMP cyclohydrolase / phosphoribosyl-ATP pyrophosphohydrolase: hisIE.
(4) 5-(5-Phospho-D-ribosylaminoformimino)-1-(5-phosphoribosyl)-imidazole-4-carboxamide <=> N-(5'-Phospho-D-1'-ribulosylformimino)-5-amino-1-(5''-phospho-D-ribosyl)-4-imidazolecarboxamide (R04640, EC 5.3.1.16). Catalysed by phosphoribosylformimino-5-aminoimidazole carboxamide ribotide isomerase: hisA (LXH19_08920).
(5) N-(5'-Phospho-D-1'-ribulosylformimino)-5-amino-1-(5''-phospho-D-ribosyl)-4-imidazolecarboxamide <=> D-erythro-1-(Imidazol-4-yl)glycerol 3-phosphate. N-(5'-Phospho-D-1'-ribulosylformimino)-5-amino-1-(5''-phospho-D-ribosyl)-4-imidazolecarboxamide + L-Glutamine <=> D-erythro-1-(Imidazol-4-yl)glycerol 3-phosphate + 1-(5'-Phosphoribosyl)-5-amino-4-imidazolecarboxamide + L-Glutamate (R04558, EC 4.3.2.10). Catalysed by imidazole glycerol-phosphate synthase subunit HisF: hisF (LXH19_08915); imidazole glycerol-phosphate synthase subunit HisH: hisH (LXH19_08925).
(6) D-erythro-1-(Imidazol-4-yl)glycerol 3-phosphate <=> 3-(Imidazol-4-yl)-2-oxopropyl phosphate. D-erythro-1-(Imidazol-4-yl)glycerol 3-phosphate <=> 3-(Imidazol-4-yl)-2-oxopropyl phosphate + H2O (R03457, EC 4.2.1.19). Catalysed by imidazoleglycerol-phosphate dehydratase / histidinol-phosphatase: hisB (LXH19_08930).
(7) 3-(Imidazol-4-yl)-2-oxopropyl phosphate <=> L-Histidinol phosphate. L-Histidinol phosphate + 2-Oxoglutarate <=> 3-(Imidazol-4-yl)-2-oxopropyl phosphate + L-Glutamate (R03243, EC 2.6.1.9). Catalysed by histidinol-phosphate aminotransferase: hisC (LXH19_08935).
(8) L-Histidinol phosphate <=> L-Histidinol. L-Histidinol phosphate + H2O <=> L-Histidinol + Orthophosphate (R03013, EC 3.1.3.15). Catalysed by imidazoleglycerol-phosphate dehydratase / histidinol-phosphatase: hisB.
(9) L-Histidinol <=> L-Histidinal. L-Histidinol + NAD+ <=> L-Histidinal + NADH + H+ (R03012, EC 1.1.1.23). Catalysed by histidinol dehydrogenase: hisD (LXH19_08940).
(10) L-Histidinal <=> L-Histidine. L-Histidinal + H2O + NAD+ <=> L-Histidine + NADH + H+ (R01163, EC 1.1.1.23). Catalysed by histidinol dehydrogenase: hisD.

## KDO2-lipid A biosynthesis, Raetz pathway, LpxL-LpxM type (module M00060, complete in this genome)
(1) UDP-N-acetyl-alpha-D-glucosamine <=> UDP-3-O-(3-hydroxytetradecanoyl)-N-acetylglucosamine. (3R)-3-Hydroxytetradecanoyl-[acyl-carrier protein] + UDP-N-acetyl-alpha-D-glucosamine <=> Acyl-carrier protein + UDP-3-O-(3-hydroxytetradecanoyl)-N-acetylglucosamine (R04567, EC 2.3.1.129). Catalysed by UDP-N-acetylglucosamine acyltransferase: lpxA (LXH19_17870).
(2) UDP-3-O-(3-hydroxytetradecanoyl)-N-acetylglucosamine <=> UDP-3-O-(3-hydroxytetradecanoyl)-D-glucosamine. UDP-3-O-(3-hydroxytetradecanoyl)-N-acetylglucosamine + H2O <=> UDP-3-O-(3-hydroxytetradecanoyl)-D-glucosamine + Acetate (R04587, EC 3.5.1.108). Catalysed by UDP-3-O-[3-hydroxymyristoyl] N-acetylglucosamine deacetylase: lpxC (LXH19_18295).
(3) UDP-3-O-(3-hydroxytetradecanoyl)-D-glucosamine <=> UDP-2,3-bis(3-hydroxytetradecanoyl)glucosamine. UDP-3-O-(3-hydroxytetradecanoyl)-D-glucosamine + (3R)-3-Hydroxytetradecanoyl-[acyl-carrier protein] <=> UDP-2,3-bis(3-hydroxytetradecanoyl)glucosamine + Acyl-carrier protein (R04550, EC 2.3.1.191). Catalysed by UDP-3-O-[3-hydroxymyristoyl] glucosamine N-acyltransferase: lpxD (LXH19_17880).
(4) UDP-2,3-bis(3-hydroxytetradecanoyl)glucosamine <=> Lipid X. UDP-2,3-bis(3-hydroxytetradecanoyl)glucosamine + H2O <=> UMP + Lipid X (R04549, EC 3.6.1.54). Catalysed by UDP-2,3-diacylglucosamine hydrolase: lpxH (LXH19_16090).
(5) UDP-2,3-bis(3-hydroxytetradecanoyl)glucosamine + Lipid X <=> Lipid A disaccharide. UDP-2,3-bis(3-hydroxytetradecanoyl)glucosamine + Lipid X <=> UDP + Lipid A disaccharide (R04606, EC 2.4.1.182). Catalysed by lipid-A-disaccharide synthase: lpxB (LXH19_17865).
(6) Lipid A disaccharide <=> 2,3,2'3'-Tetrakis(3-hydroxytetradecanoyl)-D-glucosaminyl-1,6-beta-D-glucosamine 1,4'-bisphosphate. ATP + Lipid A disaccharide <=> ADP + 2,3,2'3'-Tetrakis(3-hydroxytetradecanoyl)-D-glucosaminyl-1,6-beta-D-glucosamine 1,4'-bisphosphate (R04657, EC 2.7.1.130). Catalysed by tetraacyldisaccharide 4'-kinase: lpxK (LXH19_14040).
(7) 2,3,2'3'-Tetrakis(3-hydroxytetradecanoyl)-D-glucosaminyl-1,6-beta-D-glucosamine 1,4'-bisphosphate <=> 3-Deoxy-D-manno-octulosonyl-lipid IV(A). 2,3,2'3'-Tetrakis(3-hydroxytetradecanoyl)-D-glucosaminyl-1,6-beta-D-glucosamine 1,4'-bisphosphate + CMP-3-deoxy-D-manno-octulosonate <=> 3-Deoxy-D-manno-octulosonyl-lipid IV(A) + CMP (R04658, EC 2.4.99.12). Catalysed by 3-deoxy-D-manno-octulosonic-acid transferase: waaA (LXH19_00425).
(8) 3-Deoxy-D-manno-octulosonyl-lipid IV(A) <=> KDO2-lipid IVA. 3-Deoxy-D-manno-octulosonyl-lipid IV(A) + CMP-3-deoxy-D-manno-octulosonate <=> KDO2-lipid IVA + CMP (R05074, EC 2.4.99.13). Catalysed by 3-deoxy-D-manno-octulosonic-acid transferase: waaA.
(9) KDO2-lipid IVA <=> Lauroyl-KDO2-lipid IV(A). Dodecanoyl-[acyl-carrier protein] + KDO2-lipid IVA <=> Lauroyl-KDO2-lipid IV(A) + Acyl-carrier protein (R05146, EC 2.3.1.241). Catalysed by Kdo2-lipid IVA lauroyltransferase/acyltransferase: lpxL (LXH19_13415).
(10) Lauroyl-KDO2-lipid IV(A) <=> KDO2-lipid A. Tetradecanoyl-[acp] + Lauroyl-KDO2-lipid IV(A) <=> KDO2-lipid A + Acyl-carrier protein (R05075, EC 2.3.1.243). Catalysed by lauroyl-Kdo2-lipid IVA myristoyltransferase: lpxM (LXH19_09665).

## Glycolysis (Embden-Meyerhof pathway), glucose => pyruvate (module M00001, complete in this genome)
(1) alpha-D-Glucose <=> alpha-D-Glucose 6-phosphate. ATP + alpha-D-Glucose <=> ADP + alpha-D-Glucose 6-phosphate (R01786, EC 2.7.1.2). Catalysed by glucokinase: glk (LXH19_07120).
(2) alpha-D-Glucose 6-phosphate <=> D-Fructose 6-phosphate. Reaction R13199 (pgi), as in step 9 of module M00004.
(3) D-Fructose 6-phosphate <=> D-Fructose 1,6-bisphosphate. ATP + D-Fructose 6-phosphate <=> ADP + D-Fructose 1,6-bisphosphate (R00756, EC 2.7.1.11). Catalysed by 6-phosphofructokinase 1: pfkA (LXH19_21280); 6-phosphofructokinase 2: pfkB (LXH19_10350).
(4) D-Fructose 1,6-bisphosphate <=> Glycerone phosphate + D-Glyceraldehyde 3-phosphate (R01068, EC 4.1.2.13). Catalysed by fructose-bisphosphate aldolase, class II: fbaA (LXH19_04210); fructose-bisphosphate aldolase, class I: fbaB (LXH19_08580).
(5) Glycerone phosphate <=> D-Glyceraldehyde 3-phosphate. D-Glyceraldehyde 3-phosphate <=> Glycerone phosphate (R01015, EC 5.3.1.1). Catalysed by triosephosphate isomerase (TIM): tpiA (LXH19_21265).
(6) D-Glyceraldehyde 3-phosphate <=> 3-Phospho-D-glyceroyl phosphate. D-Glyceraldehyde 3-phosphate + Orthophosphate + NAD+ <=> 3-Phospho-D-glyceroyl phosphate + NADH + H+ (R01061, EC 1.2.1.12). Catalysed by glyceraldehyde 3-phosphate dehydrogenase (phosphorylating): gapA (LXH19_10070), gap (LXH19_11790).
(7) 3-Phospho-D-glyceroyl phosphate <=> 3-Phospho-D-glycerate. ATP + 3-Phospho-D-glycerate <=> ADP + 3-Phospho-D-glyceroyl phosphate (R01512, EC 2.7.2.3). Catalysed by phosphoglycerate kinase: pgk (LXH19_04205).
(8) 3-Phospho-D-glycerate <=> 2-Phospho-D-glycerate. 2-Phospho-D-glycerate <=> 3-Phospho-D-glycerate (R01518, EC 5.4.2.11, 5.4.2.12). Catalysed by 2,3-bisphosphoglycerate-dependent phosphoglycerate mutase: gpmA (LXH19_15115); 2,3-bisphosphoglycerate-independent phosphoglycerate mutase: gpmM (LXH19_00515); 2,3-bisphosphoglycerate-dependent phosphoglycerate mutase: gpmB (LXH19_18835).
(9) 2-Phospho-D-glycerate <=> Phosphoenolpyruvate. 2-Phospho-D-glycerate <=> Phosphoenolpyruvate + H2O (R00658, EC 4.2.1.11). Catalysed by enolase 1/2/3: eno (LXH19_05030).
(10) Phosphoenolpyruvate <=> Pyruvate. ATP + Pyruvate <=> ADP + Phosphoenolpyruvate (R00200, EC 2.7.1.40). Catalysed by pyruvate kinase: pyk (LXH19_09670), pykF (LXH19_10590).

## Lysine biosynthesis, succinyl-DAP pathway, aspartate => lysine (module M00016, complete in this genome)
(1) L-Aspartate <=> 4-Phospho-L-aspartate. ATP + L-Aspartate <=> ADP + 4-Phospho-L-aspartate (R00480, EC 2.7.2.4). Catalysed by aspartate kinase: lysC (LXH19_20695); bifunctional aspartokinase / homoserine dehydrogenase 1: thrA (LXH19_18785).
(2) 4-Phospho-L-aspartate <=> L-Aspartate 4-semialdehyde. L-Aspartate 4-semialdehyde + Orthophosphate + NADP+ <=> 4-Phospho-L-aspartate + NADPH + H+ (R02291, EC 1.2.1.11). Catalysed by aspartate-semialdehyde dehydrogenase: asd (LXH19_01605).
(3) L-Aspartate 4-semialdehyde <=> (2S,4S)-4-Hydroxy-2,3,4,5-tetrahydrodipicolinate. L-Aspartate 4-semialdehyde + Pyruvate <=> (2S,4S)-4-Hydroxy-2,3,4,5-tetrahydrodipicolinate + H2O (R10147, EC 4.3.3.7). Catalysed by 4-hydroxy-tetrahydrodipicolinate synthase: dapA (LXH19_06715).
(4) (2S,4S)-4-Hydroxy-2,3,4,5-tetrahydrodipicolinate <=> 2,3,4,5-Tetrahydrodipicolinate. 2,3,4,5-Tetrahydrodipicolinate + NAD+ + H2O <=> (2S,4S)-4-Hydroxy-2,3,4,5-tetrahydrodipicolinate + NADH + H+ (R04198, EC 1.17.1.8). Catalysed by 4-hydroxy-tetrahydrodipicolinate reductase: dapB (LXH19_18640). Alternatively: 2,3,4,5-Tetrahydrodipicolinate + NADP+ + H2O <=> (2S,4S)-4-Hydroxy-2,3,4,5-tetrahydrodipicolinate + NADPH + H+ (R04199, EC 1.17.1.8). Catalysed by 4-hydroxy-tetrahydrodipicolinate reductase: dapB.
(5) 2,3,4,5-Tetrahydrodipicolinate <=> N-Succinyl-2-L-amino-6-oxoheptanedioate. Succinyl-CoA + 2,3,4,5-Tetrahydrodipicolinate + H2O <=> CoA + N-Succinyl-2-L-amino-6-oxoheptanedioate (R04365, EC 2.3.1.117). Catalysed by 2,3,4,5-tetrahydropyridine-2,6-dicarboxylate N-succinyltransferase: dapD (LXH19_17945).
(6) N-Succinyl-2-L-amino-6-oxoheptanedioate <=> N-Succinyl-LL-2,6-diaminoheptanedioate. N-Succinyl-LL-2,6-diaminoheptanedioate + 2-Oxoglutarate <=> N-Succinyl-2-L-amino-6-oxoheptanedioate + L-Glutamate (R04475, EC 2.6.1.17). Catalysed by acetylornithine/N-succinyldiaminopimelate aminotransferase: argD (LXH19_01950).
(7) N-Succinyl-LL-2,6-diaminoheptanedioate <=> LL-2,6-Diaminoheptanedioate. N-Succinyl-LL-2,6-diaminoheptanedioate + H2O <=> Succinate + LL-2,6-Diaminoheptanedioate (R02734, EC 3.5.1.18). Catalysed by succinyl-diaminopimelate desuccinylase: dapE (LXH19_06750).
(8) LL-2,6-Diaminoheptanedioate <=> meso-2,6-Diaminoheptanedioate (R02735, EC 5.1.1.7). Catalysed by diaminopimelate epimerase: dapF (LXH19_21835).
(9) meso-2,6-Diaminoheptanedioate <=> L-Lysine. meso-2,6-Diaminoheptanedioate <=> L-Lysine + CO2 (R00451, EC 4.1.1.20). Catalysed by diaminopimelate decarboxylase: lysA (LXH19_04735).

## Methionine biosynthesis, aspartate => homoserine => methionine (module M00017, complete in this genome)
(1) L-Aspartate <=> 4-Phospho-L-aspartate. Reaction R00480 (lysC, thrA), as in step 1 of module M00016.
(2) 4-Phospho-L-aspartate <=> L-Aspartate 4-semialdehyde. Reaction R02291 (asd), as in step 2 of module M00016.
(3) L-Aspartate 4-semialdehyde <=> L-Homoserine. L-Homoserine + NAD+ <=> L-Aspartate 4-semialdehyde + NADH + H+ (R01773, EC 1.1.1.3). Catalysed by bifunctional aspartokinase / homoserine dehydrogenase 1: thrA. Alternatively: L-Homoserine + NADP+ <=> L-Aspartate 4-semialdehyde + NADPH + H+ (R01775, EC 1.1.1.3). Catalysed by bifunctional aspartokinase / homoserine dehydrogenase 1: thrA.
(4) L-Homoserine <=> O-Succinyl-L-homoserine. Succinyl-CoA + L-Homoserine <=> CoA + O-Succinyl-L-homoserine (R01777, EC 2.3.1.46). Catalysed by homoserine O-succinyltransferase/O-acetyltransferase: metA (LXH19_20785).
(5) O-Succinyl-L-homoserine <=> L-Cystathionine. O-Succinyl-L-homoserine + L-Cysteine <=> L-Cystathionine + Succinate (R03260, EC 2.5.1.48). Catalysed by cystathionine gamma-synthase: metB (LXH19_21165).
(6) From the product of step 3: L-Homoserine <=> O-Phospho-L-homoserine. ATP + L-Homoserine <=> ADP + O-Phospho-L-homoserine (R01771, EC 2.7.1.39). Catalysed by homoserine kinase: thrB (LXH19_18780).
(7) O-Phospho-L-homoserine <=> L-Cystathionine. Reaction R13363.
(8) L-Cystathionine <=> L-Homocysteine. L-Cystathionine + H2O <=> L-Homocysteine + Ammonia + Pyruvate (R01286, EC 4.4.1.13). Catalysed by cysteine-S-conjugate beta-lyase: metC (LXH19_03650); cysteine-S-conjugate beta-lyase: malY (LXH19_10870).
(9) L-Homocysteine <=> L-Methionine. 5-Methyltetrahydrofolate + L-Homocysteine <=> Tetrahydrofolate + L-Methionine (R00946, EC 2.1.1.13). Catalysed by 5-methyltetrahydrofolate--homocysteine methyltransferase: metH (LXH19_20755). Alternatively: 5-Methyltetrahydropteroyltri-L-glutamate + L-Homocysteine <=> Tetrahydropteroyltri-L-glutamate + L-Methionine (R04405, EC 2.1.1.14). Catalysed by 5-methyltetrahydropteroyltriglutamate--homocysteine methyltransferase: metE (LXH19_21730).

## Menaquinone biosynthesis, chorismate (+ polyprenyl-PP) => menaquinol (module M00116, complete in this genome)
(1) Chorismate <=> Isochorismate (R01717, EC 5.4.4.2). Catalysed by menaquinone-specific isochorismate synthase: menF (LXH19_07730).
(2) Isochorismate <=> 2-Succinyl-5-enolpyruvyl-6-hydroxy-3-cyclohexene-1-carboxylate. Isochorismate + 2-Oxoglutarate <=> 2-Succinyl-5-enolpyruvyl-6-hydroxy-3-cyclohexene-1-carboxylate + CO2 (R08165, EC 2.2.1.9). Catalysed by 2-succinyl-5-enolpyruvyl-6-hydroxy-3-cyclohexene-1-carboxylate synthase: menD (LXH19_07735).
(3) 2-Succinyl-5-enolpyruvyl-6-hydroxy-3-cyclohexene-1-carboxylate <=> (1R,6R)-6-Hydroxy-2-succinylcyclohexa-2,4-diene-1-carboxylate. 2-Succinyl-5-enolpyruvyl-6-hydroxy-3-cyclohexene-1-carboxylate <=> (1R,6R)-6-Hydroxy-2-succinylcyclohexa-2,4-diene-1-carboxylate + Pyruvate (R08166, EC 4.2.99.20). Catalysed by 2-succinyl-6-hydroxy-2,4-cyclohexadiene-1-carboxylate synthase: menH (LXH19_07740).
(4) (1R,6R)-6-Hydroxy-2-succinylcyclohexa-2,4-diene-1-carboxylate <=> 2-Succinylbenzoate. 2-Succinylbenzoate + H2O <=> (1R,6R)-6-Hydroxy-2-succinylcyclohexa-2,4-diene-1-carboxylate (R04031, EC 4.2.1.113). Catalysed by o-succinylbenzoate synthase: menC (LXH19_07750).
(5) 2-Succinylbenzoate <=> 2-Succinylbenzoyl-CoA. ATP + 2-Succinylbenzoate + CoA <=> AMP + Diphosphate + 2-Succinylbenzoyl-CoA (R04030, EC 6.2.1.26). Catalysed by o-succinylbenzoate---CoA ligase: menE (LXH19_07755).
(6) 2-Succinylbenzoyl-CoA <=> 1,4-Dihydroxy-2-naphthoyl-CoA. 2-Succinylbenzoyl-CoA <=> 1,4-Dihydroxy-2-naphthoyl-CoA + H2O (R07263, EC 4.1.3.36). Catalysed by naphthoate synthase: menB (LXH19_07745).
(7) 1,4-Dihydroxy-2-naphthoyl-CoA <=> 1,4-Dihydroxy-2-naphthoate. 1,4-Dihydroxy-2-naphthoyl-CoA + H2O <=> 1,4-Dihydroxy-2-naphthoate + CoA (R07262, EC 3.1.2.28). Catalysed by 1,4-dihydroxy-2-naphthoyl-CoA hydrolase: menI (LXH19_10540).
(8) 1,4-Dihydroxy-2-naphthoate + all-trans-Polyprenyl diphosphate <=> Demethylmenaquinol. all-trans-Polyprenyl diphosphate + 1,4-Dihydroxy-2-naphthoate <=> Demethylmenaquinol + Diphosphate + CO2 (R10757, EC 2.5.1.74). Catalysed by 1,4-dihydroxy-2-naphthoate polyprenyltransferase: menA (LXH19_21210).
(9) Demethylmenaquinol <=> Menaquinol. Demethylmenaquinol + S-Adenosyl-L-methionine <=> Menaquinol + S-Adenosyl-L-homocysteine (R09736, EC 2.1.1.163). Catalysed by demethylmenaquinone methyltransferase / 2-methoxy-6-polyprenyl-1,4-benzoquinol methylase: ubiE (LXH19_21700).

## C5 isoprenoid biosynthesis, non-mevalonate pathway (module M00096, complete in this genome)
(1) D-Glyceraldehyde 3-phosphate + Pyruvate <=> 1-Deoxy-D-xylulose 5-phosphate. Pyruvate + D-Glyceraldehyde 3-phosphate <=> 1-Deoxy-D-xylulose 5-phosphate + CO2 (R05636, EC 2.2.1.7). Catalysed by 1-deoxy-D-xylulose-5-phosphate synthase: dxs (LXH19_16625).
(2) 1-Deoxy-D-xylulose 5-phosphate <=> 2-C-Methyl-D-erythritol 4-phosphate. 2-C-Methyl-D-erythritol 4-phosphate + NADP+ <=> 1-Deoxy-D-xylulose 5-phosphate + NADPH + H+ (R05688, EC 1.1.1.267). Catalysed by 1-deoxy-D-xylulose-5-phosphate reductoisomerase: ispC (LXH19_17910).
(3) 2-C-Methyl-D-erythritol 4-phosphate <=> 4-(Cytidine 5'-diphospho)-2-C-methyl-D-erythritol. 2-C-Methyl-D-erythritol 4-phosphate + CTP <=> 4-(Cytidine 5'-diphospho)-2-C-methyl-D-erythritol + Diphosphate (R05633, EC 2.7.7.60). Catalysed by 2-C-methyl-D-erythritol 4-phosphate cytidylyltransferase: ispD (LXH19_05155).
(4) 4-(Cytidine 5'-diphospho)-2-C-methyl-D-erythritol <=> 2-Phospho-4-(cytidine 5'-diphospho)-2-C-methyl-D-erythritol. 4-(Cytidine 5'-diphospho)-2-C-methyl-D-erythritol + ATP <=> 2-Phospho-4-(cytidine 5'-diphospho)-2-C-methyl-D-erythritol + ADP (R05634, EC 2.7.1.148). Catalysed by 4-diphosphocytidyl-2-C-methyl-D-erythritol kinase: ispE (LXH19_12705).
(5) 2-Phospho-4-(cytidine 5'-diphospho)-2-C-methyl-D-erythritol <=> 2-C-Methyl-D-erythritol 2,4-cyclodiphosphate. 2-Phospho-4-(cytidine 5'-diphospho)-2-C-methyl-D-erythritol <=> 2-C-Methyl-D-erythritol 2,4-cyclodiphosphate + CMP (R05637, EC 4.6.1.12). Catalysed by 2-C-methyl-D-erythritol 2,4-cyclodiphosphate synthase: ispF (LXH19_05160).
(6) 2-C-Methyl-D-erythritol 2,4-cyclodiphosphate <=> 1-Hydroxy-2-methyl-2-butenyl 4-diphosphate. 2-C-Methyl-D-erythritol 2,4-cyclodiphosphate + 2 Reduced ferredoxin <=> 1-Hydroxy-2-methyl-2-butenyl 4-diphosphate + H2O + 2 Oxidized ferredoxin (R08689, EC 1.17.7.1). Catalysed by (E)-4-hydroxy-3-methylbut-2-enyl-diphosphate synthase: ispG (LXH19_06240). Alternatively: 1-Hydroxy-2-methyl-2-butenyl 4-diphosphate + H2O + Oxidized flavodoxin <=> 2-C-Methyl-D-erythritol 2,4-cyclodiphosphate + Reduced flavodoxin (R10859, EC 1.17.7.3). Catalysed by (E)-4-hydroxy-3-methylbut-2-enyl-diphosphate synthase: ispG.
(7) 1-Hydroxy-2-methyl-2-butenyl 4-diphosphate <=> Isopentenyl diphosphate. 1-Hydroxy-2-methyl-2-butenyl 4-diphosphate + 2 Reduced ferredoxin + 2 H+ <=> Isopentenyl diphosphate + 2 Oxidized ferredoxin + H2O (R05884, EC 1.17.7.4). Catalysed by 4-hydroxy-3-methylbut-2-en-1-yl diphosphate reductase: ispH (LXH19_18650).
(8) Isopentenyl diphosphate <=> Dimethylallyl diphosphate (R01123, EC 5.3.3.2). Catalysed by isopentenyl-diphosphate Delta-isomerase: idi (LXH19_04395).

## Thiamine biosynthesis, prokaryotes, AIR (+ DXP/tyrosine) => TMP/TPP (module M00127, complete in this genome)
(1) Sulfur-carrier protein <=> Adenylyl-[sulfur-carrier protein]. Sulfur-carrier protein + ATP <=> Adenylyl-[sulfur-carrier protein] + Diphosphate (R07459, EC 2.7.7.73). Catalysed by sulfur carrier protein ThiS adenylyltransferase: thiF (LXH19_20885).
(2) Adenylyl-[sulfur-carrier protein] <=> Thiocarboxy-[sulfur-carrier protein]. [Enzyme]-S-sulfanylcysteine + Adenylyl-[sulfur-carrier protein] + Reduced acceptor <=> AMP + Thiocarboxy-[sulfur-carrier protein] + [Enzyme]-cysteine + Acceptor (R07461, EC 2.8.1.4). Catalysed by tRNA uracil 4-sulfurtransferase: thiI (LXH19_16610).
(3) New starting compound: L-Tyrosine <=> Iminoglycine. L-Tyrosine + S-Adenosyl-L-methionine + Reduced acceptor <=> Iminoglycine + 4-Cresol + 5'-Deoxyadenosine + L-Methionine + Acceptor (R10246, EC 4.1.99.19). Catalysed by 2-iminoacetate synthase: thiH (LXH19_20900).
(4) 1-Deoxy-D-xylulose 5-phosphate + Iminoglycine + Thiocarboxy-[sulfur-carrier protein] <=> 2-[(2R,5Z)-2-Carboxy-4-methylthiazol-5(2H)-ylidene]ethyl phosphate. 1-Deoxy-D-xylulose 5-phosphate + Iminoglycine + Thiocarboxy-[sulfur-carrier protein] <=> 2-[(2R,5Z)-2-Carboxy-4-methylthiazol-5(2H)-ylidene]ethyl phosphate + Sulfur-carrier protein + 2 H2O (R10247, EC 2.8.1.10). Catalysed by thiazole synthase: thiG (LXH19_20895).
(5) 2-[(2R,5Z)-2-Carboxy-4-methylthiazol-5(2H)-ylidene]ethyl phosphate <=> 2-(2-Carboxy-4-methylthiazol-5-yl)ethyl phosphate. Reaction R09977.
(6) New starting compound: Aminoimidazole ribotide <=> 4-Amino-2-methyl-5-(phosphooxymethyl)pyrimidine. Aminoimidazole ribotide + S-Adenosyl-L-methionine <=> 4-Amino-2-methyl-5-(phosphooxymethyl)pyrimidine + 5'-Deoxyadenosine + L-Methionine + Formate + CO (R03472, EC 4.1.99.17). Catalysed by phosphomethylpyrimidine synthase: thiC (LXH19_20875).
(7) 4-Amino-2-methyl-5-(phosphooxymethyl)pyrimidine <=> 4-Amino-5-hydroxymethyl-2-methylpyrimidine diphosphate. ATP + 4-Amino-2-methyl-5-(phosphooxymethyl)pyrimidine <=> ADP + 4-Amino-5-hydroxymethyl-2-methylpyrimidine diphosphate (R04509, EC 2.7.4.7). Catalysed by hydroxymethylpyrimidine/phosphomethylpyrimidine kinase: thiD (LXH19_08550).
(8) 4-Amino-5-hydroxymethyl-2-methylpyrimidine diphosphate + 2-(2-Carboxy-4-methylthiazol-5-yl)ethyl phosphate <=> Thiamin monophosphate. 4-Amino-5-hydroxymethyl-2-methylpyrimidine diphosphate + 2-(2-Carboxy-4-methylthiazol-5-yl)ethyl phosphate <=> Thiamin monophosphate + Diphosphate + CO2 (R10712, EC 2.5.1.3). Catalysed by thiamine-phosphate pyrophosphorylase: thiE (LXH19_20880).
(9) Thiamin monophosphate <=> Thiamin diphosphate. ATP + Thiamin monophosphate <=> ADP + Thiamin diphosphate (R00617, EC 2.7.4.16). Catalysed by thiamine-monophosphate kinase: thiL (LXH19_16645).

## Deoxyribonucleotide biosynthesis, ADP/GDP/CDP/UDP => dATP/dGTP/dCTP/dUTP (module M00053, complete in this genome)
(1) ADP <=> dADP. dADP + Thioredoxin disulfide + H2O <=> Thioredoxin + ADP (R02017, EC 1.17.4.1). Catalysed by ribonucleoside-diphosphate reductase alpha chain: nrdE (LXH19_05575), nrdA (LXH19_07910); ribonucleoside-diphosphate reductase beta chain: nrdF (LXH19_05570), nrdB (LXH19_07900).
(2) dADP <=> dATP. ATP + dADP <=> ADP + dATP (R01137, EC 2.7.4.6). Catalysed by nucleoside-diphosphate kinase: ndk (LXH19_06225).
(3) New starting compound: GDP <=> dGDP. dGDP + Thioredoxin disulfide + H2O <=> GDP + Thioredoxin (R02019, EC 1.17.4.1). Catalysed by ribonucleoside-diphosphate reductase alpha chain: nrdE, nrdA; ribonucleoside-diphosphate reductase beta chain: nrdF, nrdB.
(4) dGDP <=> dGTP. ATP + dGDP <=> ADP + dGTP (R01857, EC 2.7.4.6). Catalysed by nucleoside-diphosphate kinase: ndk.
(5) New starting compound: CDP <=> dCDP. dCDP + Thioredoxin disulfide + H2O <=> Thioredoxin + CDP (R02024, EC 1.17.4.1). Catalysed by ribonucleoside-diphosphate reductase alpha chain: nrdE, nrdA; ribonucleoside-diphosphate reductase beta chain: nrdF, nrdB.
(6) dCDP <=> dCTP. ATP + dCDP <=> ADP + dCTP (R02326, EC 2.7.4.6). Catalysed by nucleoside-diphosphate kinase: ndk.
(7) New starting compound: UDP <=> dUDP. dUDP + Thioredoxin disulfide + H2O <=> Thioredoxin + UDP (R02018, EC 1.17.4.1). Catalysed by ribonucleoside-diphosphate reductase alpha chain: nrdE, nrdA; ribonucleoside-diphosphate reductase beta chain: nrdF, nrdB.
(8) dUDP <=> dUTP. ATP + dUDP <=> ADP + dUTP (R02331, EC 2.7.4.6). Catalysed by nucleoside-diphosphate kinase: ndk.

## Gluconeogenesis, oxaloacetate => fructose-6P (module M00003, complete in this genome)
(1) Oxaloacetate <=> Phosphoenolpyruvate. ATP + Oxaloacetate <=> ADP + Phosphoenolpyruvate + CO2 (R00341, EC 4.1.1.49). Catalysed by phosphoenolpyruvate carboxykinase (ATP): pckA (LXH19_01760).
(2) Phosphoenolpyruvate <=> 2-Phospho-D-glycerate. Reaction R00658 (eno), as in step 9 of module M00001.
(3) 2-Phospho-D-glycerate <=> 3-Phospho-D-glycerate. Reaction R01518 (gpmA, gpmM, gpmB), as in step 8 of module M00001.
(4) 3-Phospho-D-glycerate <=> 3-Phospho-D-glyceroyl phosphate. Reaction R01512 (pgk), as in step 7 of module M00001.
(5) 3-Phospho-D-glyceroyl phosphate <=> D-Glyceraldehyde 3-phosphate. Reaction R01061 (gapA, gap), as in step 6 of module M00001.
(6) D-Glyceraldehyde 3-phosphate <=> Glycerone phosphate. Reaction R01015 (tpiA), as in step 5 of module M00001.
(7) Glycerone phosphate + D-Glyceraldehyde 3-phosphate <=> D-Fructose 1,6-bisphosphate. Reaction R01068 (fbaA, fbaB), as in step 4 of module M00001.
(8) D-Fructose 1,6-bisphosphate <=> D-Fructose 6-phosphate. D-Fructose 1,6-bisphosphate + H2O <=> D-Fructose 6-phosphate + Orthophosphate (R00762, EC 3.1.3.11). Catalysed by fructose-1,6-bisphosphatase II: yggF (LXH19_04185), glpX (LXH19_21235); fructose-1,6-bisphosphatase I: fbp (LXH19_19615).
